Glutamate metabolism in Helicobacter pylori Aklavik117
Subsystem of AGORA2 Helicobacter pylori Aklavik117, a genome-scale metabolic model of Helicobacter pylori Aklavik117, version 2.01. It holds 7 reactions and 8 genes.
Reactions are grouped by the subsystem they have in other AGORA2 strains.

reaction | equation | compartment | EC | gene rule | PMID
glutamate racemase | D-Glutamate <=> L-glutamate | cytoplasm | 5.1.1.3 | 1055531.3.532.peg | -
ATP:L-glutamate 1-phosphotransferase | ATP + L-glutamate + H+ <=> ADP + L-Glutamyl 1-phosphate | cytoplasm | - | HPAKL117_RS06395 or WP_015086258.1 | -
Glutamine Synthetase | ATP + L-glutamate + Ammonium => ADP + L-glutamine + H+ + phosphate | cytoplasm | 6.3.1.2 | 1055531.3.524_18.peg | -
Glutamate Decarboxylase | L-glutamate + H+ => 4-Aminobutanoate + CO2 | cytoplasm | 4.1.1.15 | WP_001158611.1 or HPAKL117_RS04810 | -
glutamate dehydrogenase (NADP) | L-glutamate + H2O + NADP+ <=> 2-Oxoglutarate + H+ + NADPH + Ammonium | cytoplasm | 1.4.1.4 | 1055531.3.1028_8.peg | -
1-pyrroline-5-carboxylate dehydrogenase | 1-Pyrroline-5-carboxylate + 2 H2O + NAD+ => L-glutamate + H+ + NADH | cytoplasm | 1.5.1.12 | HPAKL117_RS00280 | -
1-pyrroline-5-carboxylate dehydrogenase | L-Glutamate 5-semialdehyde + H2O + NAD+ => L-glutamate + 2 H+ + NADH | cytoplasm | 1.5.1.12 | HPAKL117_RS00280 | -